Shen2019 (dwgoblue/SCOOTI): Urea cycle/amino group metabolism
Organism: Homo sapiens
25 reactions and 20 genes.

1. acetylornithine deacetylase, EC 3.5.1.14, 3.5.1.16
   N2-Acetyl-L-ornithine + H2O -> Acetate + Ornithine  (cytosol)
   Genes: ACY1

2. glycine amidinotransferase (c), EC 2.1.4.1
   L-Arginine + Glycine <-> Guanidinoacetate + Ornithine  (cytosol)
   Genes: GATM

3. guanidinoacetate N-methyltransferase (c), EC 2.1.1.2
   S-Adenosyl-L-methionine + Guanidinoacetate <-> S-Adenosyl-L-homocysteine + Creatine + H+  (cytosol)
   Genes: GAMT or GAMT

4. ATP Creatine kinase (c), EC 2.7.3.2
   ATP + Creatine <-> ADP + Phosphocreatine  (cytosol)
   Genes: CKB or (CKM and CKB) or CKM

5. Creatinine synthase
   Phosphocreatine -> Creatinine + H+ + Phosphate  (cytosol)

6. Creatine transport to/from mitochondria via diffusion
   Creatine [cytosol] -> Creatine [mitochondrion]

7. ATP Creatine kinase, EC 2.7.3.2
   ATP + Creatine <-> ADP + Phosphocreatine  (mitochondrion)
   Genes: CKMT1B or CKMT2

8. Phosphocreatine transport to/from mitochondria via diffusion
   Phosphocreatine [mitochondrion] -> Phosphocreatine [cytosol]

9. Ornithine Decarboxylase, EC 4.1.1.17
   H+ + Ornithine -> CO2 + Putrescine  (cytosol)
   Genes: ODC1

10. spermidine synthase, EC 2.5.1.16
   S-Adenosylmethioninamine + Putrescine -> 5-Methylthioadenosine + H+ + Spermidine  (cytosol)
   Genes: SRM

11. spermine synthase, EC 2.5.1.16, 2.5.1.22
   S-Adenosylmethioninamine + Spermidine -> 5-Methylthioadenosine + H+ + Spermine  (cytosol)
   Genes: SMS

12. N-acetyl-g-glutamyl-phosphate reductase, irreversible, mitochondrial, EC 1.2.1.38
   N-Acetyl-L-glutamyl 5-phosphate + H+ + NADPH -> N-Acetyl-L-glutamate 5-semialdehyde + NADP+ + Phosphate  (mitochondrion)
   Genes: ALDH18A1

13. arginase, EC 3.5.3.1
   L-Arginine + H2O -> Ornithine + Urea  (cytosol)
   Genes: ARG1

14. Urea transport via diffusion
   Urea [cytosol] <-> Urea [mitochondrion]
   Genes: AQP9

15. arginase (m), EC 3.5.3.1
   L-Arginine + H2O -> Ornithine + Urea  (mitochondrion)
   Genes: ARG2

16. ornithine carbamoyltransferase, irreversible, EC 2.1.3.3
   Carbamoyl phosphate + Ornithine -> L-Citrulline + H+ + Phosphate  (mitochondrion)
   Genes: OTC

17. ornithine transaminase reversible (m), EC 2.6.1.13
   2-Oxoglutarate + Ornithine <-> L-Glutamate 5-semialdehyde + L-Glutamate  (mitochondrion)
   Genes: OAT

18. N-acteylglutamate synthase, mitochondrial, EC 2.3.1.1
   Acetyl-CoA + L-Glutamate -> N-Acetyl-L-glutamate + CoA + H+  (mitochondrion)
   Genes: NAGS

19. glutamate 5-kinase (m), EC 2.7.2.11
   ATP + L-Glutamate -> ADP + L-Glutamate 5-phosphate  (mitochondrion)
   Genes: ALDH18A1

20. glutamate-5-semialdehyde dehydrogenase (m), EC 1.2.1.41
   L-Glutamate 5-phosphate + H+ + NADPH -> L-Glutamate 5-semialdehyde + NADP+ + Phosphate  (mitochondrion)
   Genes: ALDH18A1

21. L-glutamate 5-semialdehyde dehydratase (spontaneous)
   L-Glutamate 5-semialdehyde -> 1-Pyrroline-5-carboxylate + H2O + H+  (cytosol)

22. pyrroline-5-carboxylate reductase, EC 1.5.1.2
   1-Pyrroline-5-carboxylate + 2 H+ + NADPH -> NADP+ + L-Proline  (cytosol)
   Genes: PYCR2 or PYCR3

23. pyrroline-5-carboxylate reductase, EC 1.5.1.2, 1.5.99.8
   1-Pyrroline-5-carboxylate + 2 H+ + NADH -> NAD+ + L-Proline  (cytosol)
   Genes: PYCR2 or PYCR3

24. HCO3 equilibration reaction, EC 4.2.1.1
   CO2 + H2O <-> H+ + Bicarbonate  (mitochondrion)

25. Sarcosine dehydrogenase (m)
   FAD + Sarcosine + 5,6,7,8-Tetrahydrofolate -> FADH2 + Glycine + 5,10-Methylenetetrahydrofolate  (mitochondrion)
   Genes: SARDH

Genes: NAGS, ACY1, ALDH18A1, ARG1, ARG2, CKMT1B, CKMT2, CKB, CKM, GAMT, GATM, OTC, ODC1, OAT, PYCR2, PYCR3, SARDH, SRM, SMS, AQP9